KBase model GCF_000747525.1: Lipopolysaccharide Biosynthesis / Recycling
Organism: Sphingobacterium sp. ML3W
10 reactions.
The model file names no subsystems; reactions are grouped by the subsystem or pathway that their identifiers have in BiGG, VMH, KEGG or MetaCyc, so a group may be only a fragment of its pathway.

- ATP + heptosyl-heptosyl-kdo2-lipidA => ADP + 4 H+ + phospho-heptosyl-heptosyl-kdo2-lipidA in the cytosol. LPS heptose kinase I (LPS core synthesis), no gene assigned.
- ADP-L-glycero-D-manno-heptose + phospho-heptosyl-heptosyl-kdo2-lipidA => ADP + heptosyl-phospho-heptosyl-heptosyl-kdo2-lipidA in the cytosol. heptosyltransferase III (LPS core synthesis), no gene assigned.
- ATP + heptosyl-phospho-heptosyl-heptosyl-kdo2-lipidA => ADP + H+ + phospho-heptosyl-phospho-heptosyl-heptosyl-kdo2-lipidA in the cytosol. LPS heptose kinase II (LPS core synthesis), no gene assigned.
- CMP-KDO + phospho-heptosyl-phospho-heptosyl-heptosyl-kdo2-lipidA => CMP + H+ + kdo-phospho-heptosyl-phospho-heptosyl-heptosyl-kdo2-lipidA in the cytosol. 3-deoxy-D-manno-octulosonic acid transferase III (LPS core biosynthesis), no gene assigned.
- 4 H+ + dTDP-rhamnose + kdo-phospho-heptosyl-phospho-heptosyl-heptosyl-kdo2-lipidA => dTDP + inner core oligosaccharide lipid A in the cytosol. rhamnosyltransferase I (LPS core biosynthesis), no gene assigned.
- UDP-glucose + inner core oligosaccharide lipid A => UDP + 4 H+ + glucosyl-inner core oligosaccharide lipid A in the cytosol. glucosyltransferase I (LPS core synthesis), no gene assigned.
- UDP-glucose + glucosyl-inner core oligosaccharide lipid A => UDP + galactosyl-glucosyl-inner core oligosaccharide lipid A in the cytosol. galactosyltransferase I (LPS core synthesis), no gene assigned.
- UDP-glucose + galactosyl-glucosyl-inner core oligosaccharide lipid A => UDP + glucosyl-galactosyl-glucosyl-inner core oligosaccharide lipid A in the cytosol. glucosyltransferase II (LPS core synthesis), no gene assigned.
- UDP-glucose + glucosyl-galactosyl-glucosyl-inner core oligosaccharide lipid A => UDP + glucosyl-glucosyl-galactosyl-glucosyl-inner core oligosaccharide lipid A in the cytosol. glucosyltransferase III (LPS core synthesis), no gene assigned.
- ADP-L-glycero-D-manno-heptose + glucosyl-glucosyl-galactosyl-glucosyl-inner core oligosaccharide lipid A => ADP + core oligosaccharide lipid A in the cytosol. heptosyltransferase IV (LPS core synthesis), no gene assigned.